Valine, leucine and isoleucine degradation in Candidatus Stoquefichus sp. SB1
Subsystem of 1658109.0 (lanl/friendlyNets), a genome-scale metabolic model of Candidatus Stoquefichus sp. SB1. It holds 4 reactions and 3 genes.
The model file names no subsystems; reactions are grouped by the subsystem or pathway that their identifiers have in BiGG, VMH, KEGG or MetaCyc, so a group may be only a fragment of its pathway.

- L-Isoleucine + 2-Oxoglutarate <-> 3MOP + L-Glutamate in the cytosol. L-Isoleucine:2-oxoglutarate aminotransferase (EC 2.6.1.42), encoded by WP_050635458.1 or WP_050636204.1.
- L-Valine + 2-Oxoglutarate <-> L-Glutamate + 3-Methyl-2-oxobutanoate in the cytosol. L-Valine:2-oxoglutarate aminotransferase (EC 2.6.1.42, 2.6.1.6), encoded by WP_050635458.1 or WP_050636204.1.
- 2-Oxoglutarate + L-Leucine <-> 4MOP + L-Glutamate in the cytosol. L-Leucine:2-oxoglutarate aminotransferase (EC 2.6.1.42, 2.6.1.6, 2.6.1.67), encoded by WP_050635458.1 or WP_050636204.1.
- Acetyl-CoA + Propionyl-CoA <-> 2-Methylacetoacetyl-CoA + CoA in the cytosol. acetyl-CoA:propanoyl-CoA 2-C-acetyltransferase (EC 2.3.1.16, 2.3.1.9), encoded by WP_050636068.1.